382_genome (pavan-kumar-s/community_modelling): phosphatidate biosynthesis (yeast)
Organism: an organism or community that the file does not name
35 reactions and 4 genes.

1. sn-Glycerol-3-phosphate:NAD+ 2-oxidoreductase, EC 1.1.1.8
   H+ + NADH + Glycerone-phosphate -> NAD + Glycerol-3-phosphate  (cytosol)
   Genes: NODE_1_2331233_2330223

2. Acyl-CoA:sn-glycerol-3-phosphate 2-O-acyltransferase, EC 2.3.1.15
   Glycerol-3-phosphate + Acyl-CoA -> CoA + 2-Acyl-sn-glycerol 3-phosphate  (cytosol)
   Genes: NODE_1_2846826_2844418 or NODE_1_1756723_1757337

3. Acyl-CoA:2-acyl-sn-glycerol-3-phosphate O-acyltransferase, EC 2.3.1.51
   Acyl-CoA + 2-Acyl-sn-glycerol 3-phosphate -> H+ + CoA + 1,2-diacyl-sn-glycerol 3-phosphate  (cytosol)
   Genes: NODE_1_1705966_1705232

4. glycerol-3-phosphate acyltransferase (C12:0), EC 2.3.1.15
   Glycerol-3-phosphate + Dodecanoyl-ACP -> ACP + 1-dodecanoyl-sn-glycerol 3-phosphate  (cytosol)
   Genes: NODE_1_2846826_2844418 or NODE_1_1756723_1757337

5. 1-tetradecanoyl-sn-glycerol 3-phosphate O-acyltransferase (n-C14:0), EC 2.3.1.51
   H+ + Myristoyl-ACP + 1-tetradecanoyl-sn-glycerol 3-phosphate <-> ACP + 1,2-ditetradecanoyl-sn-glycerol 3-phosphate  (cytosol)
   Genes: NODE_1_1705966_1705232

6. glycerol-3-phosphate acyltransferase (C14:0), EC 2.3.1.15
   Glycerol-3-phosphate + Myristoyl-ACP <-> ACP + 1-tetradecanoyl-sn-glycerol 3-phosphate  (cytosol)
   Genes: NODE_1_2846826_2844418 or NODE_1_1756723_1757337

7. myristoyl-1-acylglycerol-3-phosphate O-acyltransferase, EC 2.3.1.51
   H+ + Myristoyl-CoA + 1-tetradecanoyl-sn-glycerol 3-phosphate -> CoA + 1,2-ditetradecanoyl-sn-glycerol 3-phosphate  (cytosol)
   Genes: NODE_1_1705966_1705232

8. 1-tetradecanoyl-sn-glycerol 3-phosphate O-acyltransferase (n-C12:0), EC 2.3.1.51
   H+ + Dodecanoyl-ACP + 1-dodecanoyl-sn-glycerol 3-phosphate -> ACP + 1,2-didodecanoyl-sn-glycerol 3-phosphate  (cytosol)
   Genes: NODE_1_1705966_1705232

9. glycerol-3-phosphate acyltransferase (C14:1), EC 2.3.1.15
   H+ + Glycerol-3-phosphate + Tetradecenoyl-ACP -> ACP + 1-tetradec-7-enoyl-sn-glycerol 3-phosphate  (cytosol)
   Genes: NODE_1_2846826_2844418 or NODE_1_1756723_1757337

10. 1-tetradec-7-enoyl-sn-glycerol 3-phosphate O-acyltransferase (n-C14:1), EC 2.3.1.51
   Tetradecenoyl-ACP + 1-tetradec-7-enoyl-sn-glycerol 3-phosphate -> ACP + 1,2-ditetradec-7-enoyl-sn-glycerol 3-phosphate  (cytosol)
   Genes: NODE_1_1705966_1705232

11. glycerol-3-phosphate acyltransferase (C16:0), EC 2.3.1.15
   H+ + Glycerol-3-phosphate + Palmitoyl-ACP -> ACP + 1-hexadecanoyl-sn-glycerol 3-phosphate  (cytosol)
   Genes: NODE_1_2846826_2844418 or NODE_1_1756723_1757337

12. 1-hexadecanoyl-sn-glycerol 3-phosphate O-acyltransferase (n-C16:0), EC 2.3.1.51
   Palmitoyl-ACP + 1-hexadecanoyl-sn-glycerol 3-phosphate -> ACP + 1,2-dihexadecanoyl-sn-glycerol 3-phosphate  (cytosol)
   Genes: NODE_1_1705966_1705232

13. glycerol-3-phosphate: acyl-coa acyltransferase (16:0), EC 2.3.1.15
   CoA + 1-hexadecanoyl-sn-glycerol 3-phosphate -> H+ + Glycerol-3-phosphate + Palmitoyl-CoA  (cytosol)
   Genes: NODE_1_2846826_2844418 or NODE_1_1756723_1757337

14. glycerol-3-phosphate acyltransferase (C16:1), EC 2.3.1.15
   H+ + Glycerol-3-phosphate + Hexadecenoyl-ACP -> ACP + 1-hexadec-9-enoyl-sn-glycerol 3-phosphate  (cytosol)
   Genes: NODE_1_2846826_2844418 or NODE_1_1756723_1757337

15. 1-hexadec-7-enoyl-sn-glycerol 3-phosphate O-acyltransferase (n-C16:1), EC 2.3.1.51
   Hexadecenoyl-ACP + 1-hexadec-9-enoyl-sn-glycerol 3-phosphate -> ACP + 1,2-dihexadec-9-enoyl-sn-glycerol 3-phosphate  (cytosol)
   Genes: NODE_1_1705966_1705232

16. glycerol-3-phosphate acyltransferase (C18:0), EC 2.3.1.15
   Glycerol-3-phosphate + Octadecanoyl-ACP -> ACP + 1-octadecanoyl-sn-glycerol 3-phosphate  (cytosol)
   Genes: NODE_1_2846826_2844418 or NODE_1_1756723_1757337

17. 1-octadecanoyl-sn-glycerol 3-phosphate O-acyltransferase (n-C18:0), EC 2.3.1.51
   H+ + Octadecanoyl-ACP + 1-octadecanoyl-sn-glycerol 3-phosphate -> ACP + 1,2-dioctadecanoyl-sn-glycerol 3-phosphate  (cytosol)
   Genes: NODE_1_1705966_1705232

18. stearoyl-1-acylglycerol-3-phosphate O-acyltransferase, EC 2.3.1.51
   H+ + strcoa + 1-octadecanoyl-sn-glycerol 3-phosphate -> CoA + 1,2-dioctadecanoyl-sn-glycerol 3-phosphate  (cytosol)
   Genes: NODE_1_1705966_1705232

19. glycerol-3-phosphate acyltransferase (C18:1), EC 2.3.1.15
   H+ + Glycerol-3-phosphate + Octadecenoyl-ACP -> ACP + 1-octadec-11-enoyl-sn-glycerol 3-phosphate  (cytosol)
   Genes: NODE_1_2846826_2844418 or NODE_1_1756723_1757337

20. 1-octadec-7-enoyl-sn-glycerol 3-phosphate O-acyltransferase (n-C18:1), EC 2.3.1.51
   Octadecenoyl-ACP + 1-octadec-11-enoyl-sn-glycerol 3-phosphate -> ACP + 1,2-dioctadec-11-enoyl-sn-glycerol 3-phosphate  (cytosol)
   Genes: NODE_1_1705966_1705232

21. myristoyl-glycerol-3-phosphate O-acyltransferase, EC 2.3.1.15
   Glycerol-3-phosphate + Myristoyl-CoA -> CoA + 1-tetradecanoyl-sn-glycerol 3-phosphate  (cytosol)
   Genes: NODE_1_2846826_2844418 or NODE_1_1756723_1757337

22. acyl-CoA:sn-glycerol-3-phosphate 1-O-acyltransferase, EC 2.3.1.15
   Glycerol-3-phosphate + strcoa -> CoA + 1-octadecanoyl-sn-glycerol 3-phosphate  (cytosol)
   Genes: NODE_1_2846826_2844418 or NODE_1_1756723_1757337

23. isoheptadecanoyl-glycerol-3-phosphate O-acyltransferase, EC 2.3.1.15
   Glycerol-3-phosphate + fa11coa -> CoA + 1-isoheptadecanoyl-sn-glycerol 3-phosphate  (cytosol)
   Genes: NODE_1_2846826_2844418 or NODE_1_1756723_1757337

24. isoheptadecanoyl-1-acylglycerol-3-phosphate O-acyltransferase, EC 2.3.1.51
   fa11coa + 1-isoheptadecanoyl-sn-glycerol 3-phosphate -> H+ + CoA + 1,2-diisoheptadecanoyl-sn-glycerol 3-phosphate  (cytosol)
   Genes: NODE_1_1705966_1705232

25. anteisoheptadecanoyl-glycerol-3-phosphate O-acyltransferase, EC 2.3.1.15
   Glycerol-3-phosphate + fa12coa -> CoA + 1-anteisoheptadecanoyl-sn-glycerol 3-phosphate  (cytosol)
   Genes: NODE_1_2846826_2844418 or NODE_1_1756723_1757337

26. anteisoheptadecanoyl-1-acylglycerol-3-phosphate O-acyltransferase, EC 2.3.1.51
   fa12coa + 1-anteisoheptadecanoyl-sn-glycerol 3-phosphate -> H+ + CoA + 1,2-dianteisoheptadecanoyl-sn-glycerol 3-phosphate  (cytosol)
   Genes: NODE_1_1705966_1705232

27. isotetradecanoyl-glycerol-3-phosphate O-acyltransferase, EC 2.3.1.15
   Glycerol-3-phosphate + fa1coa -> CoA + 1-isotetradecanoyl-sn-glycerol 3-phosphate  (cytosol)
   Genes: NODE_1_2846826_2844418 or NODE_1_1756723_1757337

28. isotetradecanoyl-1-acylglycerol-3-phosphate O-acyltransferase, EC 2.3.1.51
   fa1coa + 1-isotetradecanoyl-sn-glycerol 3-phosphate -> H+ + CoA + 1,2-diisotetradecanoyl-sn-glycerol 3-phosphate  (cytosol)
   Genes: NODE_1_1705966_1705232

29. isopentadecanoyl-glycerol-3-phosphate O-acyltransferase, EC 2.3.1.15
   Glycerol-3-phosphate + fa3coa -> CoA + 1-isopentadecanoyl-sn-glycerol 3-phosphate  (cytosol)
   Genes: NODE_1_2846826_2844418 or NODE_1_1756723_1757337

30. isopentadecanoyl-1-acylglycerol-3-phosphate O-acyltransferase, EC 2.3.1.51
   fa3coa + 1-isopentadecanoyl-sn-glycerol 3-phosphate -> H+ + CoA + 1,2-diisopentadecanoyl-sn-glycerol 3-phosphate  (cytosol)
   Genes: NODE_1_1705966_1705232

31. anteisopentadecanoyl-glycerol-3-phosphate O-acyltransferase, EC 2.3.1.15
   Glycerol-3-phosphate + fa4coa -> CoA + 1-anteisopentadecanoyl-sn-glycerol 3-phosphate  (cytosol)
   Genes: NODE_1_2846826_2844418 or NODE_1_1756723_1757337

32. anteisopentadecanoyl-1-acylglycerol-3-phosphate O-acyltransferase, EC 2.3.1.51
   fa4coa + 1-anteisopentadecanoyl-sn-glycerol 3-phosphate -> H+ + CoA + 1,2-dianteisopentadecanoyl-sn-glycerol 3-phosphate  (cytosol)
   Genes: NODE_1_1705966_1705232

33. isohexadecanoyl-glycerol-3-phosphate O-acyltransferase, EC 2.3.1.15
   Glycerol-3-phosphate + fa6coa -> CoA + 1-isohexadecanoyl-sn-glycerol 3-phosphate  (cytosol)
   Genes: NODE_1_2846826_2844418 or NODE_1_1756723_1757337

34. isohexadecanoyl-1-acylglycerol-3-phosphate O-acyltransferase, EC 2.3.1.51
   fa6coa + 1-isohexadecanoyl-sn-glycerol 3-phosphate -> H+ + CoA + 1,2-diisohexadecanoyl-sn-glycerol 3-phosphate  (cytosol)
   Genes: NODE_1_1705966_1705232

35. palmitoyl-1-acylglycerol-3-phosphate O-acyltransferase, EC 2.3.1.51
   Palmitoyl-CoA + 1-hexadecanoyl-sn-glycerol 3-phosphate -> CoA + 1,2-dihexadecanoyl-sn-glycerol 3-phosphate  (cytosol)
   Genes: NODE_1_1705966_1705232

Genes: NODE_1_2331233_2330223, NODE_1_1705966_1705232, NODE_1_2846826_2844418, NODE_1_1756723_1757337